# Biosynthesis of amino acids - Burkholderia territorii
KEGG pathway btei01230
Organism: Burkholderia territorii (Prokaryotes > Bacteria > Betaproteobacteria > Burkholderia)
Derived from the reference map by orthology, which does not show that the pathway is active here.
Class: Pathway map

This map presents a modular architecture of the biosynthesis pathways of twenty amino acids, which may be viewed as consisting of the core part and its extensions. The core part is the KEGG module for conversion of three-carbon compounds from glyceraldehyde-3P to pyruvate, together with the pathways around serine and glycine. This KEGG module is the most conserved one in the KEGG MODULE database and is found in almost all the completely sequenced genomes. The extensions are the pathways containing the reaction modules RM001, RM033, RM032, and RM002 for biosynthesis of branched-chain amino acids (left) and basic amino acids (bottom), and the pathways for biosynthesis of histidine and aromatic amino acids (top right). It is interesting to note that the so-called essential amino acids that cannot be synthesized in human and other organisms generally appear in these extensions. Furthermore, the bottom extension of basic amino acids appears to be most divergent containing multiple pathways for lysine biosynthesis and multiple gene sets for arginine biosynthesis.

[Valine/isoleucine biosynthesis, pyruvate => valine / 2-oxobutanoate => isoleucine (module M00019, complete in this genome)]
1) Pyruvate => (S)-2-Acetolactate. (S)-2-Acetolactate + CO2 <=> 2 Pyruvate (R00226, EC 2.2.1.6). Catalysed by acetolactate synthase I/II/III large subunit: WS51_02405, WS51_06765, WS51_11505, WS51_21705; acetolactate synthase I/III small subunit: WS51_21700.
2) (S)-2-Acetolactate <=> 3-Hydroxy-3-methyl-2-oxobutanoic acid (R05071, EC 1.1.1.86). Catalysed by ketol-acid reductoisomerase: WS51_21695.
3) 3-Hydroxy-3-methyl-2-oxobutanoic acid => (R)-2,3-Dihydroxy-3-methylbutanoate. (R)-2,3-Dihydroxy-3-methylbutanoate + NADP+ <=> 3-Hydroxy-3-methyl-2-oxobutanoic acid + NADPH + H+ (R04440, EC 1.1.1.86). Catalysed by ketol-acid reductoisomerase: WS51_21695.
- Alternative to steps 2-3: (S)-2-Acetolactate => (R)-2,3-Dihydroxy-3-methylbutanoate. (R)-2,3-Dihydroxy-3-methylbutanoate + NADP+ <=> (S)-2-Acetolactate + NADPH + H+ (R04439, EC 1.1.1.86). Catalysed by ketol-acid reductoisomerase: WS51_21695.
4) (R)-2,3-Dihydroxy-3-methylbutanoate => 3-Methyl-2-oxobutanoic acid. (R)-2,3-Dihydroxy-3-methylbutanoate <=> 3-Methyl-2-oxobutanoic acid + H2O (R04441, EC 4.2.1.9). Catalysed by dihydroxy-acid dehydratase: WS51_03985, WS51_22580.
5) 3-Methyl-2-oxobutanoic acid <=> L-Valine. L-Valine + 2-Oxoglutarate <=> 3-Methyl-2-oxobutanoic acid + L-Glutamate (R01214, EC 2.6.1.42). Catalysed by branched-chain amino acid aminotransferase: WS51_23580.
6) New starting compound: 2-Oxobutanoate => (S)-2-Aceto-2-hydroxybutanoate. Pyruvate + 2-Oxobutanoate <=> (S)-2-Aceto-2-hydroxybutanoate + CO2 (R08648, EC 2.2.1.6). Catalysed by acetolactate synthase I/II/III large subunit: WS51_02405, WS51_06765, WS51_11505, WS51_21705; acetolactate synthase I/III small subunit: WS51_21700.
7) (S)-2-Aceto-2-hydroxybutanoate <=> (R)-3-Hydroxy-3-methyl-2-oxopentanoate (R05069, EC 1.1.1.86). Catalysed by ketol-acid reductoisomerase: WS51_21695.
8) (R)-3-Hydroxy-3-methyl-2-oxopentanoate => (R)-2,3-Dihydroxy-3-methylpentanoate. (R)-2,3-Dihydroxy-3-methylpentanoate + NADP+ <=> (R)-3-Hydroxy-3-methyl-2-oxopentanoate + NADPH + H+ (R05068, EC 1.1.1.86). Catalysed by ketol-acid reductoisomerase: WS51_21695.
9) (R)-2,3-Dihydroxy-3-methylpentanoate => (S)-3-Methyl-2-oxopentanoic acid. (R)-2,3-Dihydroxy-3-methylpentanoate <=> (S)-3-Methyl-2-oxopentanoic acid + H2O (R05070, EC 4.2.1.9). Catalysed by dihydroxy-acid dehydratase: WS51_03985, WS51_22580.
10) (S)-3-Methyl-2-oxopentanoic acid <=> L-Isoleucine. L-Isoleucine + 2-Oxoglutarate <=> (S)-3-Methyl-2-oxopentanoic acid + L-Glutamate (R02199, EC 2.6.1.42). Catalysed by branched-chain amino acid aminotransferase: WS51_23580.

[Lysine biosynthesis, succinyl-DAP pathway, aspartate => lysine (module M00016, complete in this genome)]
1) L-Aspartate => 4-Phospho-L-aspartate. ATP + L-Aspartate <=> ADP + 4-Phospho-L-aspartate (R00480, EC 2.7.2.4). Catalysed by aspartate kinase: WS51_20725.
2) 4-Phospho-L-aspartate => L-Aspartate 4-semialdehyde. L-Aspartate 4-semialdehyde + Orthophosphate + NADP+ <=> 4-Phospho-L-aspartate + NADPH + H+ (R02291, EC 1.2.1.11). Catalysed by aspartate-semialdehyde dehydrogenase: WS51_03200.
3) L-Aspartate 4-semialdehyde => (2S,4S)-4-Hydroxy-2,3,4,5-tetrahydrodipicolinate. L-Aspartate 4-semialdehyde + Pyruvate <=> (2S,4S)-4-Hydroxy-2,3,4,5-tetrahydrodipicolinate + H2O (R10147, EC 4.3.3.7). Catalysed by 4-hydroxy-tetrahydrodipicolinate synthase: WS51_17550, WS51_20820, WS51_25060.
4) (2S,4S)-4-Hydroxy-2,3,4,5-tetrahydrodipicolinate => 2,3,4,5-Tetrahydrodipicolinate. 2,3,4,5-Tetrahydrodipicolinate + NAD+ + H2O <=> (2S,4S)-4-Hydroxy-2,3,4,5-tetrahydrodipicolinate + NADH + H+ (R04198, EC 1.17.1.8). Catalysed by 4-hydroxy-tetrahydrodipicolinate reductase: WS51_07345, WS51_13580. Alternatively: 2,3,4,5-Tetrahydrodipicolinate + NADP+ + H2O <=> (2S,4S)-4-Hydroxy-2,3,4,5-tetrahydrodipicolinate + NADPH + H+ (R04199, EC 1.17.1.8). Catalysed by 4-hydroxy-tetrahydrodipicolinate reductase: WS51_07345, WS51_13580.
5) 2,3,4,5-Tetrahydrodipicolinate => N-Succinyl-2-L-amino-6-oxoheptanedioate. Succinyl-CoA + 2,3,4,5-Tetrahydrodipicolinate + H2O <=> CoA + N-Succinyl-2-L-amino-6-oxoheptanedioate (R04365, EC 2.3.1.117). Catalysed by 2,3,4,5-tetrahydropyridine-2,6-dicarboxylate N-succinyltransferase: WS51_20485.
6) N-Succinyl-2-L-amino-6-oxoheptanedioate => N-Succinyl-LL-2,6-diaminoheptanedioate. N-Succinyl-LL-2,6-diaminoheptanedioate + 2-Oxoglutarate <=> N-Succinyl-2-L-amino-6-oxoheptanedioate + L-Glutamate (R04475, EC 2.6.1.17). Catalysed by acetylornithine/N-succinyldiaminopimelate aminotransferase: argD (WS51_22900); N-succinyldiaminopimelate aminotransferase: WS51_20480.
7) N-Succinyl-LL-2,6-diaminoheptanedioate => LL-2,6-Diaminoheptanedioate. N-Succinyl-LL-2,6-diaminoheptanedioate + H2O <=> Succinate + LL-2,6-Diaminoheptanedioate (R02734, EC 3.5.1.18). Catalysed by succinyl-diaminopimelate desuccinylase: WS51_20495.
8) LL-2,6-Diaminoheptanedioate <=> meso-2,6-Diaminoheptanedioate (R02735, EC 5.1.1.7). Catalysed by diaminopimelate epimerase: WS51_25785.
9) meso-2,6-Diaminoheptanedioate => L-Lysine. meso-2,6-Diaminoheptanedioate <=> L-Lysine + CO2 (R00451, EC 4.1.1.20). Catalysed by diaminopimelate decarboxylase: WS51_07680.

[Histidine biosynthesis, PRPP => histidine (module M00026, complete in this genome)]
1) 5-Phospho-alpha-D-ribose 1-diphosphate => 1-(5-Phospho-D-ribosyl)-ATP. 1-(5-Phospho-D-ribosyl)-ATP + Diphosphate <=> ATP + 5-Phospho-alpha-D-ribose 1-diphosphate (R01071, EC 2.4.2.17). Catalysed by ATP phosphoribosyltransferase: hisG (WS51_12545); ATP phosphoribosyltransferase regulatory subunit: hisZ (WS51_19410).
2) 1-(5-Phospho-D-ribosyl)-ATP => Phosphoribosyl-AMP. 1-(5-Phospho-D-ribosyl)-ATP + H2O <=> Phosphoribosyl-AMP + Diphosphate (R04035, EC 3.6.1.31). Catalysed by phosphoribosyl-ATP pyrophosphohydrolase: WS51_12590.
3) Phosphoribosyl-AMP => 5-(5-Phospho-D-ribosylaminoformimino)-1-(5-phosphoribosyl)-imidazole-4-carboxamide. Phosphoribosyl-AMP + H2O <=> 5-(5-Phospho-D-ribosylaminoformimino)-1-(5-phosphoribosyl)-imidazole-4-carboxamide (R04037, EC 3.5.4.19). Catalysed by phosphoribosyl-AMP cyclohydrolase: WS51_12585.
4) 5-(5-Phospho-D-ribosylaminoformimino)-1-(5-phosphoribosyl)-imidazole-4-carboxamide <=> N-(5'-Phospho-D-1'-ribulosylformimino)-5-amino-1-(5''-phospho-D-ribosyl)-4-imidazolecarboxamide (R04640, EC 5.3.1.16). Catalysed by phosphoribosylformimino-5-aminoimidazole carboxamide ribotide isomerase: WS51_12575.
5) N-(5'-Phospho-D-1'-ribulosylformimino)-5-amino-1-(5''-phospho-D-ribosyl)-4-imidazolecarboxamide => D-erythro-1-(Imidazol-4-yl)glycerol 3-phosphate. N-(5'-Phospho-D-1'-ribulosylformimino)-5-amino-1-(5''-phospho-D-ribosyl)-4-imidazolecarboxamide + L-Glutamine <=> D-erythro-1-(Imidazol-4-yl)glycerol 3-phosphate + 1-(5'-Phosphoribosyl)-5-amino-4-imidazolecarboxamide + L-Glutamate (R04558, EC 4.3.2.10). Catalysed by imidazole glycerol-phosphate synthase subunit HisF: WS51_12580; imidazole glycerol-phosphate synthase subunit HisH: hisH (WS51_12570).
6) D-erythro-1-(Imidazol-4-yl)glycerol 3-phosphate => 3-(Imidazol-4-yl)-2-oxopropyl phosphate. D-erythro-1-(Imidazol-4-yl)glycerol 3-phosphate <=> 3-(Imidazol-4-yl)-2-oxopropyl phosphate + H2O (R03457, EC 4.2.1.19). Catalysed by imidazoleglycerol-phosphate dehydratase: WS51_12560.
7) 3-(Imidazol-4-yl)-2-oxopropyl phosphate => L-Histidinol phosphate. L-Histidinol phosphate + 2-Oxoglutarate <=> 3-(Imidazol-4-yl)-2-oxopropyl phosphate + L-Glutamate (R03243, EC 2.6.1.9). Catalysed by histidinol-phosphate aminotransferase: WS51_12555, WS51_24385.
8) L-Histidinol phosphate => L-Histidinol. L-Histidinol phosphate + H2O <=> L-Histidinol + Orthophosphate (R03013, EC 3.1.3.15). Catalysed by histidinol-phosphatase: WS51_14085.
9) L-Histidinol => L-Histidinal. L-Histidinol + NAD+ <=> L-Histidinal + NADH + H+ (R03012, EC 1.1.1.23). Catalysed by histidinol dehydrogenase: WS51_12550.
10) L-Histidinal => L-Histidine. L-Histidinal + H2O + NAD+ <=> L-Histidine + NADH + H+ (R01163, EC 1.1.1.23). Catalysed by histidinol dehydrogenase: WS51_12550.

[Shikimate pathway, phosphoenolpyruvate + erythrose-4P => chorismate (module M00022, complete in this genome)]
1) Phosphoenolpyruvate + D-Erythrose 4-phosphate => 2-Dehydro-3-deoxy-D-arabino-heptonate 7-phosphate. Phosphoenolpyruvate + D-Erythrose 4-phosphate + H2O <=> 2-Dehydro-3-deoxy-D-arabino-heptonate 7-phosphate + Orthophosphate (R01826, EC 2.5.1.54). Catalysed by 3-deoxy-7-phosphoheptulonate synthase: WS51_10470, WS51_13990.
2) 2-Dehydro-3-deoxy-D-arabino-heptonate 7-phosphate => 3-Dehydroquinate. 2-Dehydro-3-deoxy-D-arabino-heptonate 7-phosphate <=> 3-Dehydroquinate + Orthophosphate (R03083, EC 4.2.3.4). Catalysed by 3-dehydroquinate synthase: WS51_12405.
3) 3-Dehydroquinate => 3-Dehydroshikimate. 3-Dehydroquinate <=> 3-Dehydroshikimate + H2O (R03084, EC 4.2.1.10). Catalysed by 3-dehydroquinate dehydratase II: WS51_09465, WS51_13385.
4) 3-Dehydroshikimate => Shikimate. Shikimate + NADP+ <=> 3-Dehydroshikimate + NADPH + H+ (R02413, EC 1.1.1.25). Catalysed by shikimate dehydrogenase: aroE (WS51_02390), aroE (WS51_13415).
5) Shikimate => Shikimate 3-phosphate. ATP + Shikimate <=> ADP + Shikimate 3-phosphate (R02412, EC 2.7.1.71). Catalysed by shikimate kinase: WS51_12400.
6) Shikimate 3-phosphate => 5-O-(1-Carboxyvinyl)-3-phosphoshikimate. Phosphoenolpyruvate + Shikimate 3-phosphate <=> Orthophosphate + 5-O-(1-Carboxyvinyl)-3-phosphoshikimate (R03460, EC 2.5.1.19). Catalysed by 3-phosphoshikimate 1-carboxyvinyltransferase: WS51_15475.
7) 5-O-(1-Carboxyvinyl)-3-phosphoshikimate => Chorismate. 5-O-(1-Carboxyvinyl)-3-phosphoshikimate <=> Chorismate + Orthophosphate (R01714, EC 4.2.3.5). Catalysed by chorismate synthase: WS51_17530.

[Tryptophan biosynthesis, chorismate => tryptophan (module M00023, complete in this genome)]
1) Chorismate => Anthranilate. Chorismate + Ammonia <=> Anthranilate + Pyruvate + H2O (R00985, EC 4.1.3.27). Catalysed by anthranilate synthase component I: WS51_13015; anthranilate synthase component II: WS51_13010. Alternatively: Chorismate + L-Glutamine <=> Anthranilate + Pyruvate + L-Glutamate (R00986, EC 4.1.3.27). Catalysed by anthranilate synthase component I: WS51_13015; anthranilate synthase component II: WS51_13010.
2) Anthranilate => N-(5-Phospho-D-ribosyl)anthranilate. N-(5-Phospho-D-ribosyl)anthranilate + Diphosphate <=> Anthranilate + 5-Phospho-alpha-D-ribose 1-diphosphate (R01073, EC 2.4.2.18). Catalysed by anthranilate phosphoribosyltransferase: trpD (WS51_13005).
3) N-(5-Phospho-D-ribosyl)anthranilate <=> 1-(2-Carboxyphenylamino)-1-deoxy-D-ribulose 5-phosphate (R03509, EC 5.3.1.24). Catalysed by phosphoribosylanthranilate isomerase: WS51_03215.
4) 1-(2-Carboxyphenylamino)-1-deoxy-D-ribulose 5-phosphate => Indoleglycerol phosphate. 1-(2-Carboxyphenylamino)-1-deoxy-D-ribulose 5-phosphate <=> Indoleglycerol phosphate + CO2 + H2O (R03508, EC 4.1.1.48). Catalysed by indole-3-glycerol phosphate synthase: trpC (WS51_13000).
5) Indoleglycerol phosphate => L-Tryptophan. L-Serine + Indoleglycerol phosphate <=> L-Tryptophan + D-Glyceraldehyde 3-phosphate + H2O (R02722, EC 4.2.1.20). Catalysed by tryptophan synthase alpha chain: WS51_03230; tryptophan synthase beta chain: WS51_03220.

[Ornithine biosynthesis, glutamate => ornithine (module M00028, complete in this genome)]
1) L-Glutamate => N-Acetyl-L-glutamate. Acetyl-CoA + L-Glutamate <=> CoA + N-Acetyl-L-glutamate (R00259, EC 2.3.1.1). Catalysed by amino-acid N-acetyltransferase: WS51_27140; glutamate N-acetyltransferase / amino-acid N-acetyltransferase: argJ (WS51_13210); amino-acid N-acetyltransferase: WS51_21120.
2) N-Acetyl-L-glutamate => N-Acetyl-L-glutamate 5-phosphate. ATP + N-Acetyl-L-glutamate <=> ADP + N-Acetyl-L-glutamate 5-phosphate (R02649, EC 2.7.2.8). Catalysed by acetylglutamate kinase: WS51_25840.
3) N-Acetyl-L-glutamate 5-phosphate => N-Acetyl-L-glutamate 5-semialdehyde. N-Acetyl-L-glutamate 5-semialdehyde + Orthophosphate + NADP+ <=> N-Acetyl-L-glutamate 5-phosphate + NADPH + H+ (R03443, EC 1.2.1.38). Catalysed by N-acetyl-gamma-glutamyl-phosphate reductase: WS51_00060, WS51_11965.
4) N-Acetyl-L-glutamate 5-semialdehyde => N-Acetylornithine. N-Acetylornithine + 2-Oxoglutarate <=> N-Acetyl-L-glutamate 5-semialdehyde + L-Glutamate (R02283, EC 2.6.1.11). Catalysed by acetylornithine/N-succinyldiaminopimelate aminotransferase: argD.
5) N-Acetylornithine => L-Ornithine. N-Acetylornithine + H2O <=> Acetate + L-Ornithine (R00669, EC 3.5.1.16). Catalysed by acetylornithine deacetylase: WS51_20125, WS51_26785. Alternatively: N-Acetylornithine + L-Glutamate <=> L-Ornithine + N-Acetyl-L-glutamate (R02282, EC 2.3.1.35). Catalysed by glutamate N-acetyltransferase / amino-acid N-acetyltransferase: argJ.

[Glycolysis, core module involving three-carbon compounds (module M00002, complete in this genome)]
1) Glycerone phosphate <=> D-Glyceraldehyde 3-phosphate. D-Glyceraldehyde 3-phosphate <=> Glycerone phosphate (R01015, EC 5.3.1.1). Catalysed by triosephosphate isomerase (TIM): WS51_21640.
2) D-Glyceraldehyde 3-phosphate <=> 3-Phospho-D-glyceroyl phosphate. D-Glyceraldehyde 3-phosphate + Orthophosphate + NAD+ <=> 3-Phospho-D-glyceroyl phosphate + NADH + H+ (R01061, EC 1.2.1.12). Catalysed by glyceraldehyde 3-phosphate dehydrogenase (phosphorylating): gapA (WS51_13535).
3) 3-Phospho-D-glyceroyl phosphate <=> 3-Phospho-D-glycerate. ATP + 3-Phospho-D-glycerate <=> ADP + 3-Phospho-D-glyceroyl phosphate (R01512, EC 2.7.2.3). Catalysed by phosphoglycerate kinase: WS51_23565.
4) 3-Phospho-D-glycerate <=> 2-Phospho-D-glycerate. 2-Phospho-D-glycerate <=> 3-Phospho-D-glycerate (R01518, EC 5.4.2.11). Catalysed by 2,3-bisphosphoglycerate-dependent phosphoglycerate mutase: gpmA (WS51_24640); 2,3-bisphosphoglycerate-dependent phosphoglycerate mutase: WS51_13755.
5) 2-Phospho-D-glycerate <=> Phosphoenolpyruvate. 2-Phospho-D-glycerate <=> Phosphoenolpyruvate + H2O (R00658, EC 4.2.1.11). Catalysed by enolase 1/2/3: eno (WS51_20880).
6) Phosphoenolpyruvate => Pyruvate. ATP + Pyruvate <=> ADP + Phosphoenolpyruvate (R00200, EC 2.7.1.40). Catalysed by pyruvate kinase: WS51_23560.

[Threonine biosynthesis, aspartate => homoserine => threonine (module M00018, complete in this genome)]
1) L-Aspartate => 4-Phospho-L-aspartate. Reaction R00480 (WS51_20725), as in step 1 of module M00016.
2) 4-Phospho-L-aspartate => L-Aspartate 4-semialdehyde. Reaction R02291 (WS51_03200), as in step 2 of module M00016.
3) L-Aspartate 4-semialdehyde => L-Homoserine. L-Homoserine + NAD+ <=> L-Aspartate 4-semialdehyde + NADH + H+ (R01773, EC 1.1.1.3). Catalysed by homoserine dehydrogenase: WS51_19665. Alternatively: L-Homoserine + NADP+ <=> L-Aspartate 4-semialdehyde + NADPH + H+ (R01775, EC 1.1.1.3). Catalysed by homoserine dehydrogenase: WS51_19665.
4) L-Homoserine => O-Phospho-L-homoserine. ATP + L-Homoserine <=> ADP + O-Phospho-L-homoserine (R01771, EC 2.7.1.39). Catalysed by homoserine kinase type II: WS51_02770.
5) O-Phospho-L-homoserine => L-Threonine. O-Phospho-L-homoserine + H2O <=> L-Threonine + Orthophosphate (R01466, EC 4.2.3.1). Catalysed by threonine synthase: WS51_19660.

[Pentose phosphate pathway, non-oxidative phase, fructose-6P => ribose-5P (module M00007, complete in this genome)]
1) D-Fructose 6-phosphate + D-Glyceraldehyde 3-phosphate <=> D-Erythrose 4-phosphate + D-Xylulose 5-phosphate (R01067, EC 2.2.1.1). Catalysed by transketolase: WS51_13530.
2) D-Erythrose 4-phosphate + D-Fructose 6-phosphate <=> Sedoheptulose 7-phosphate + D-Glyceraldehyde 3-phosphate. Sedoheptulose 7-phosphate + D-Glyceraldehyde 3-phosphate <=> D-Erythrose 4-phosphate + D-Fructose 6-phosphate (R08575, EC 2.2.1.2). Catalysed by transaldolase: WS51_22065.
3) Sedoheptulose 7-phosphate + D-Glyceraldehyde 3-phosphate <=> D-Ribose 5-phosphate + D-Xylulose 5-phosphate (R01641, EC 2.2.1.1). Catalysed by transketolase: WS51_13530.
4) D-Xylulose 5-phosphate <=> D-Ribulose 5-phosphate. D-Ribulose 5-phosphate <=> D-Xylulose 5-phosphate (R01529, EC 5.1.3.1). Catalysed by ribulose-phosphate 3-epimerase: WS51_13025.
5) D-Ribulose 5-phosphate <=> D-Ribose 5-phosphate. D-Ribose 5-phosphate <=> D-Ribulose 5-phosphate (R01056, EC 5.3.1.6). Catalysed by ribose 5-phosphate isomerase A: WS51_18020.

[Serine biosynthesis, glycerate-3P => serine (module M00020, complete in this genome)]
1) 3-Phospho-D-glycerate <=> 3-Phosphonooxypyruvate. 3-Phospho-D-glycerate + NAD+ <=> 3-Phosphonooxypyruvate + NADH + H+ (R01513, EC 1.1.1.95). Catalysed by D-3-phosphoglycerate dehydrogenase / 2-oxoglutarate reductase: WS51_26025.
2) 3-Phosphonooxypyruvate <=> O-Phospho-L-serine. O-Phospho-L-serine + 2-Oxoglutarate <=> 3-Phosphonooxypyruvate + L-Glutamate (R04173, EC 2.6.1.52). Catalysed by phosphoserine aminotransferase: WS51_15460.
3) O-Phospho-L-serine => L-Serine. O-Phospho-L-serine + H2O <=> L-Serine + Orthophosphate (R00582, EC 3.1.3.3). Catalysed by phosphoserine phosphatase: WS51_19310.

[Phenylalanine biosynthesis, chorismate => phenylpyruvate => phenylalanine (module M00024, complete in this genome)]
1) Chorismate <=> Prephenate (R01715, EC 5.4.99.5). Catalysed by chorismate mutase: WS51_15265; chorismate mutase / prephenate dehydratase: WS51_15465.
2) Prephenate => Phenylpyruvate. Prephenate <=> Phenylpyruvate + H2O + CO2 (R01373, EC 4.2.1.51, 4.2.1.91). Catalysed by cyclohexadienyl dehydratase: WS51_11370; chorismate mutase / prephenate dehydratase: WS51_15465.
3) Phenylpyruvate => L-Phenylalanine. L-Phenylalanine + 2-Oxoglutarate <=> Phenylpyruvate + L-Glutamate (R00694, EC 2.6.1.57, 2.6.1.9). Catalysed by histidinol-phosphate aminotransferase: WS51_12555, WS51_24385; aromatic-amino-acid transaminase: WS51_04995, WS51_21165, WS51_21415.

[Tyrosine biosynthesis, chorismate => HPP => tyrosine (module M00025, complete in this genome)]
1) Chorismate => Prephenate. Reaction R01715 (WS51_15265, WS51_15465), as in step 1 of module M00024.
2) Prephenate => 3-(4-Hydroxyphenyl)pyruvate. Prephenate + NAD+ <=> 3-(4-Hydroxyphenyl)pyruvate + CO2 + NADH + H+ (R01728, EC 1.3.1.12). Catalysed by prephenate dehydrogenase: WS51_15470.
3) 3-(4-Hydroxyphenyl)pyruvate => L-Tyrosine. L-Tyrosine + 2-Oxoglutarate <=> 3-(4-Hydroxyphenyl)pyruvate + L-Glutamate (R00734, EC 2.6.1.57, 2.6.1.9). Catalysed by histidinol-phosphate aminotransferase: WS51_12555, WS51_24385; aromatic-amino-acid transaminase: WS51_04995, WS51_21165, WS51_21415.

[Citrate cycle, first carbon oxidation, oxaloacetate => 2-oxoglutarate (module M00010, complete in this genome)]
1) Oxaloacetate + Acetyl-CoA => Citrate. Citrate + CoA <=> Acetyl-CoA + H2O + Oxaloacetate (R00351, EC 2.3.3.1, 2.3.3.5). Catalysed by citrate synthase: gltA (WS51_03130), WS51_23115; 2-methylcitrate synthase: WS51_10210.
2) Citrate => Isocitrate. Citrate <=> cis-Aconitate + H2O (R01325, EC 4.2.1.3). Catalysed by aconitate hydratase: acnA (WS51_03075); aconitate hydratase 2 / 2-methylisocitrate dehydratase: WS51_26705. Then: Isocitrate <=> cis-Aconitate + H2O (R01900, EC 4.2.1.3). Catalysed by aconitate hydratase: acnA; aconitate hydratase 2 / 2-methylisocitrate dehydratase: WS51_26705. Alternatively: Citrate <=> Isocitrate (R01324, EC 4.2.1.3). Catalysed by aconitate hydratase: acnA; aconitate hydratase 2 / 2-methylisocitrate dehydratase: WS51_26705.
3) Isocitrate => 2-Oxoglutarate. Isocitrate + NADP+ <=> Oxalosuccinate + NADPH + H+ (R01899, EC 1.1.1.42). Catalysed by isocitrate dehydrogenase: WS51_23060, WS51_23065. Then: Oxalosuccinate <=> 2-Oxoglutarate + CO2 (R00268, EC 1.1.1.42). Catalysed by isocitrate dehydrogenase: WS51_23060, WS51_23065. Alternatively: Isocitrate + NADP+ <=> 2-Oxoglutarate + CO2 + NADPH + H+ (R00267, EC 1.1.1.42). Catalysed by isocitrate dehydrogenase: WS51_23060, WS51_23065.

[Proline biosynthesis, glutamate => proline (module M00015, complete in this genome)]
1) L-Glutamate => L-Glutamyl 5-phosphate. ATP + L-Glutamate <=> ADP + L-Glutamyl 5-phosphate (R00239, EC 2.7.2.11). Catalysed by glutamate 5-kinase: WS51_13285.
2) L-Glutamyl 5-phosphate => L-Glutamate 5-semialdehyde. L-Glutamate 5-semialdehyde + Orthophosphate + NADP+ <=> L-Glutamyl 5-phosphate + NADPH + H+ (R03313, EC 1.2.1.41). Catalysed by glutamate-5-semialdehyde dehydrogenase: WS51_13610.
3) L-Glutamate 5-semialdehyde => (S)-1-Pyrroline-5-carboxylate. L-Glutamate 5-semialdehyde <=> (S)-1-Pyrroline-5-carboxylate + H2O (R03314). Non-enzymatic.
4) (S)-1-Pyrroline-5-carboxylate => L-Proline. L-Proline + NADP+ <=> (S)-1-Pyrroline-5-carboxylate + NADPH + H+ (R01251, EC 1.5.1.2). Catalysed by pyrroline-5-carboxylate reductase: WS51_13950.

[Arginine biosynthesis, ornithine => arginine (module M00844, complete in this genome)]
1) Carbamoyl phosphate + L-Ornithine => L-Citrulline. Carbamoyl phosphate + L-Ornithine <=> Orthophosphate + L-Citrulline (R01398, EC 2.1.3.3). Catalysed by ornithine carbamoyltransferase: WS51_23210.
2) L-Citrulline + L-Aspartate => N-(L-Arginino)succinate. ATP + L-Citrulline + L-Aspartate <=> AMP + Diphosphate + N-(L-Arginino)succinate (R01954, EC 6.3.4.5). Catalysed by argininosuccinate synthase: WS51_02090.
3) N-(L-Arginino)succinate => L-Arginine + Fumarate. N-(L-Arginino)succinate <=> Fumarate + L-Arginine (R01086, EC 4.3.2.1). Catalysed by argininosuccinate lyase: WS51_22410, WS51_28065.

[Methionine biosynthesis, aspartate => homoserine => methionine (module M00017, partly present)]
1) L-Aspartate => 4-Phospho-L-aspartate. Reaction R00480 (WS51_20725), as in step 1 of module M00016.
2) 4-Phospho-L-aspartate => L-Aspartate 4-semialdehyde. Reaction R02291 (WS51_03200), as in step 2 of module M00016.
3) L-Aspartate 4-semialdehyde => L-Homoserine. Reaction R01773 (WS51_19665), as in step 3 of module M00018. Alternatively: Reaction R01775 (WS51_19665), as in step 3 of module M00018.
4) L-Homoserine => O-Succinyl-L-homoserine. Succinyl-CoA + L-Homoserine <=> CoA + O-Succinyl-L-homoserine (R01777, EC 2.3.1.46). Catalysed by homoserine O-acetyltransferase/O-succinyltransferase: metX (WS51_25855).
5) O-Succinyl-L-homoserine => L-Cystathionine. Reaction R03260. No gene is listed for this step.
6) From the product of step 3: L-Homoserine => O-Phospho-L-homoserine. Reaction R01771 (WS51_02770), as in step 4 of module M00018.
7) O-Phospho-L-homoserine => L-Cystathionine. Reaction R13363. No gene is listed for this step.
8) L-Cystathionine => L-Homocysteine. L-Cystathionine + H2O <=> L-Homocysteine + Ammonia + Pyruvate (R01286, EC 4.4.1.13). Catalysed by cysteine-S-conjugate beta-lyase: WS51_00325, WS51_19315.
9) L-Homocysteine => L-Methionine. 5-Methyltetrahydrofolate + L-Homocysteine <=> Tetrahydrofolate + L-Methionine (R00946, EC 2.1.1.13). Catalysed by 5-methyltetrahydrofolate--homocysteine methyltransferase: WS51_24920, WS51_24925. Alternatively: 5-Methyltetrahydropteroyltri-L-glutamate + L-Homocysteine <=> Tetrahydropteroyltri-L-glutamate + L-Methionine (R04405, EC 2.1.1.14). Catalysed by 5-methyltetrahydropteroyltriglutamate--homocysteine methyltransferase: WS51_09365.

[Isoleucine biosynthesis, pyruvate => 2-oxobutanoate (module M00535, partly present)]
1) Pyruvate => (R)-2-Methylmalate. Reaction R07399. No gene is listed for this step.
2) (R)-2-Methylmalate => 2-Methylmaleate. (R)-2-Methylmalate <=> 2-Methylmaleate + H2O (R03896, EC 4.2.1.35). Catalysed by 3-isopropylmalate/(R)-2-methylmalate dehydratase large subunit: WS51_03175; 3-isopropylmalate/(R)-2-methylmalate dehydratase small subunit: WS51_03185.
3) 2-Methylmaleate => D-erythro-3-Methylmalate. 2-Methylmaleate + H2O <=> D-erythro-3-Methylmalate (R03898, EC 4.2.1.35). Catalysed by 3-isopropylmalate/(R)-2-methylmalate dehydratase large subunit: WS51_03175; 3-isopropylmalate/(R)-2-methylmalate dehydratase small subunit: WS51_03185.
4) D-erythro-3-Methylmalate => 2-Oxobutanoate. 2-Oxobutanoate + CO2 + NADH + H+ <=> D-erythro-3-Methylmalate + NAD+ (R00994, EC 1.1.1.85). Catalysed by 3-isopropylmalate dehydrogenase: WS51_03190.

[Formaldehyde assimilation, ribulose monophosphate pathway (module M00345, partly present)]
1) D-Ribulose 5-phosphate + Formaldehyde <=> D-arabino-Hex-3-ulose 6-phosphate. Reaction R05338. No gene is listed for this step.
2) D-arabino-Hex-3-ulose 6-phosphate <=> D-Fructose 6-phosphate. Reaction R05339. No gene is listed for this step.
3) D-Fructose 6-phosphate <=> D-Fructose 1,6-bisphosphate. ATP + D-Fructose 6-phosphate <=> ADP + D-Fructose 1,6-bisphosphate (R00756, EC 2.7.1.11). Catalysed by 6-phosphofructokinase 2: WS51_27835.
4) D-Fructose 1,6-bisphosphate <=> D-Glyceraldehyde 3-phosphate. D-Fructose 1,6-bisphosphate <=> Glycerone phosphate + D-Glyceraldehyde 3-phosphate (R01068, EC 4.1.2.13). Catalysed by fructose-bisphosphate aldolase, class II: WS51_23555.

[Further reactions]
- N-Acetyl-L-citrulline => L-Citrulline. N-Acetyl-L-citrulline + H2O <=> Acetate + L-Citrulline (R09107, EC 3.5.1.16). Catalysed by acetylornithine deacetylase: WS51_20125, WS51_26785.
- L-Threonine => 2-Oxobutanoate. L-Threonine <=> 2-Oxobutanoate + Ammonia (R00996, EC 4.3.1.19). Catalysed by threonine dehydratase: WS51_20130, WS51_24055, eutB (WS51_29700); L-serine/L-threonine ammonia-lyase: WS51_16625.
- L-Methionine => S-Adenosyl-L-methionine. Orthophosphate + Diphosphate + S-Adenosyl-L-methionine <=> ATP + L-Methionine + H2O (R00177, EC 2.5.1.6). Catalysed by S-adenosylmethionine synthetase: WS51_25775.
- S-Adenosyl-L-homocysteine => S-Ribosyl-L-homocysteine. S-Adenosyl-L-homocysteine + H2O <=> S-Ribosyl-L-homocysteine + Adenine (R00194, EC 3.2.2.9). Catalysed by adenosylhomocysteine nucleosidase: WS51_17445.
- Prephenate => L-Arogenate. Oxaloacetate + L-Arogenate <=> L-Aspartate + Prephenate (R01731, EC 2.6.1.57). Catalysed by aromatic-amino-acid transaminase: WS51_04995, WS51_21165, WS51_21415.
- L-Arogenate => L-Phenylalanine. L-Arogenate <=> L-Phenylalanine + H2O + CO2 (R00691, EC 4.2.1.51, 4.2.1.91). Catalysed by cyclohexadienyl dehydratase: WS51_11370; chorismate mutase / prephenate dehydratase: WS51_15465.
- L-Serine => O-Acetyl-L-serine. L-Serine + Acetyl-CoA <=> O-Acetyl-L-serine + CoA (R00586, EC 2.3.1.30). Catalysed by serine O-acetyltransferase: WS51_00220, WS51_20770.
- D-Ribose 5-phosphate => 5-Phospho-alpha-D-ribose 1-diphosphate. ATP + D-Ribose 5-phosphate <=> AMP + 5-Phospho-alpha-D-ribose 1-diphosphate (R01049, EC 2.7.6.1). Catalysed by ribose-phosphate pyrophosphokinase: WS51_24370, WS51_27585.
- 3-Methyl-2-oxobutanoic acid => alpha-Isopropylmalate. alpha-Isopropylmalate + CoA <=> Acetyl-CoA + 3-Methyl-2-oxobutanoic acid + H2O (R01213, EC 2.3.3.13). Catalysed by 2-isopropylmalate synthase: WS51_21680, WS51_24420.
- alpha-Isopropylmalate => (2R,3S)-3-Isopropylmalate. (2R,3S)-3-Isopropylmalate <=> alpha-Isopropylmalate (R10170, EC 4.2.1.33). Catalysed by 3-isopropylmalate/(R)-2-methylmalate dehydratase large subunit: WS51_03175; 3-isopropylmalate/(R)-2-methylmalate dehydratase small subunit: WS51_03185.
- (2R,3S)-3-Isopropylmalate => 4-Methyl-2-oxopentanoate. (2R,3S)-3-Isopropylmalate + NAD+ <=> 4-Methyl-2-oxopentanoate + CO2 + NADH + H+ (R10052, EC 1.1.1.85). Catalysed by 3-isopropylmalate dehydrogenase: WS51_03190.
- L-Aspartate => L-Asparagine. ATP + L-Aspartate + L-Glutamine + H2O <=> AMP + Diphosphate + L-Asparagine + L-Glutamate (R00578, EC 6.3.5.4). Catalysed by asparagine synthase (glutamine-hydrolysing): WS51_07535.
- L-Glutamate => L-Glutamine. ATP + L-Glutamate + Ammonia <=> ADP + Orthophosphate + L-Glutamine (R00253, EC 6.3.1.2). Catalysed by glutamine synthetase: WS51_07805, glnA (WS51_21085), WS51_21190, WS51_25280.
- L-Glutamine => L-Glutamate. 2 L-Glutamate + NADP+ <=> L-Glutamine + 2-Oxoglutarate + NADPH + H+ (R00114, EC 1.4.1.13). Catalysed by glutamate synthase (NADPH) large chain: WS51_12450; glutamate synthase (NADPH) small chain: gltD (WS51_12455).
- L-Threonine <=> Glycine. L-Threonine <=> Glycine + Acetaldehyde (R00751, EC 4.1.2.48). Catalysed by threonine aldolase: WS51_10060.
- Glycine <=> L-Serine. 5,10-Methylenetetrahydrofolate + Glycine + H2O <=> Tetrahydrofolate + L-Serine (R00945, EC 2.1.2.1). Catalysed by glycine hydroxymethyltransferase: glyA (WS51_01110), glyA (WS51_08710), glyA (WS51_14290).
- L-Serine => Pyruvate. L-Serine <=> Pyruvate + Ammonia (R00220, EC 4.3.1.17, 4.3.1.19). Catalysed by L-serine dehydratase: WS51_08925, WS51_11520; threonine dehydratase: WS51_20130, WS51_24055, eutB; L-serine/L-threonine ammonia-lyase: WS51_16625.
- L-Ornithine => L-Proline. L-Ornithine <=> L-Proline + Ammonia (R00671, EC 4.3.1.12). Catalysed by ornithine cyclodeaminase: WS51_01570.
- 2-Oxoglutarate <=> L-Glutamate. L-Alanine + 2-Oxoglutarate <=> Pyruvate + L-Glutamate (R00258, EC 2.6.1.2). Catalysed by alanine-synthesizing transaminase: WS51_19670.
- (S)-1-Pyrroline-5-carboxylate => L-Proline. L-Proline + NAD+ <=> (S)-1-Pyrroline-5-carboxylate + NADH + H+ (R01248, EC 1.5.1.2). Catalysed by pyrroline-5-carboxylate reductase: WS51_13950.
- L-Phenylalanine => L-Tyrosine. Tetrahydrobiopterin + L-Phenylalanine + Oxygen <=> Dihydrobiopterin + L-Tyrosine + H2O (R01795, EC 1.14.16.1). Catalysed by phenylalanine-4-hydroxylase: WS51_11225.
- O-Acetyl-L-serine => S-Sulfo-L-cysteine. O-Acetyl-L-serine + Thiosulfate <=> S-Sulfo-L-cysteine + Acetate (R03132, EC 2.5.1.144). Catalysed by S-sulfo-L-cysteine synthase (O-acetyl-L-serine-dependent): WS51_15525.
- L-Histidinol => L-Histidine. L-Histidinol + 2 NAD+ + H2O <=> L-Histidine + 2 NADH + 2 H+ (R01158, EC 1.1.1.23). Catalysed by histidinol dehydrogenase: WS51_12550.
- L-Leucine <=> 4-Methyl-2-oxopentanoate. L-Leucine + 2-Oxoglutarate <=> 4-Methyl-2-oxopentanoate + L-Glutamate (R01090, EC 2.6.1.42). Catalysed by branched-chain amino acid aminotransferase: WS51_23580.

[Modules complete in this genome]
- Valine/isoleucine biosynthesis, pyruvate => valine / 2-oxobutanoate => isoleucine (M00019)
- Serine biosynthesis, glycerate-3P => serine (M00020)
- Shikimate pathway, phosphoenolpyruvate + erythrose-4P => chorismate (M00022)
- Tryptophan biosynthesis, chorismate => tryptophan (M00023)
- Phenylalanine biosynthesis, chorismate => phenylpyruvate => phenylalanine (M00024)
- Tyrosine biosynthesis, chorismate => HPP => tyrosine (M00025)
- Histidine biosynthesis, PRPP => histidine (M00026)
- Ornithine biosynthesis, glutamate => ornithine (M00028)
- Citrate cycle, first carbon oxidation, oxaloacetate => 2-oxoglutarate (M00010)
- Glycolysis, core module involving three-carbon compounds (M00002)
- PRPP biosynthesis, ribose-5P => PRPP (M00005)
- Pentose phosphate pathway, non-oxidative phase, fructose-6P => ribose-5P (M00007)
- Proline biosynthesis, glutamate => proline (M00015)
- Lysine biosynthesis, succinyl-DAP pathway, aspartate => lysine (M00016)
- Threonine biosynthesis, aspartate => homoserine => threonine (M00018)
- Isoleucine biosynthesis, threonine => 2-oxobutanoate => isoleucine (M00570)
- Leucine biosynthesis, 2-oxoisovalerate => 2-oxoisocaproate (M00432)
- Arginine biosynthesis, ornithine => arginine (M00844)
